MetaCyc:5-deoxystrigol biosynthesis in Arabidopsis thaliana
Subsystem of Model Exported from COBRA Toolbox (emilpaulitz/PCM), a genome-scale metabolic model of Arabidopsis thaliana. It holds 3 reactions and 3 genes.

1. beta-carotene 9-cis-all-trans isomerase (R10282), EC 5.2.1.14
   beta-Carotene ⇌ 9-cis-beta-Carotene  (chloroplast)
   Genes: D27 [AT1G03055]

2. 9-cis-beta-carotene:O2 oxidoreductase (9',10'-cleaving) (R10557), EC 1.13.11.68
   O2, oxygen + 9-cis-beta-Carotene ⇌ 9-cis-10'-Apo-beta-carotenal + beta-Ionone  (chloroplast)
   Genes: CCD7 [AT2G44990]

3. 9-cis-10'-apo-beta-carotenal:O2 oxidoreductase (14,15-cleaving, carlactone-forming) (R10558), EC 1.13.11.69
   2 O2, oxygen + 9-cis-10'-Apo-beta-carotenal ⇌ Carlactone + (2E,4E,6E)-7-Hydroxy-4-methylhepta-2,4,6-trienal  (chloroplast)
   Genes: CCD8 [AT4G32810]

Genes: D27, CCD7, CCD8